A KEGG organism pathway
Organism: Salmonella enterica subsp. arizonae (Prokaryotes > Bacteria > Enterobacteria > Salmonella)
Projected from a reference pathway through KEGG orthologs, so not all of it need apply to this organism.

## Genes
SARI_01775: hypothetical protein [K03723; EC 5.6.2.4]
SARI_03424: hypothetical protein [K03701]
SARI_02127: hypothetical protein [K03702]
SARI_00991: hypothetical protein [K03703]
SARI_03706: hypothetical protein [K03657; EC 5.6.2.4]
SARI_03661: hypothetical protein [K02335; EC 2.7.7.7]
SARI_00461: hypothetical protein [K01972; EC 6.5.1.2]
SARI_03901: hypothetical protein [K01972; EC 6.5.1.2]

The pathway described above: Nucleotide excision repair - Salmonella enterica subsp. arizonae
KEGG pathway ses03420
Class: Genetic Information Processing > Replication and repair

Nucleotide excision repair (NER) is a mechanism to recognize and repair bulky DNA damage caused by compounds, environmental carcinogens, and exposure to UV-light. In humans hereditary defects in the NER pathway are linked to at least three diseases: xeroderma pigmentosum (XP), Cockayne syndrome (CS), and trichothiodystrophy (TTD). The repair of damaged DNA involves at least 30 polypeptides within two different sub-pathways of NER known as transcription-coupled repair (TCR-NER) and global genome repair (GGR-NER). TCR refers to the expedited repair of lesions located in the actively transcribed strand of genes by RNA polymerase II (RNAP II). In GGR-NER the first step of damage recognition involves XPC-hHR23B complex together with XPE complex (in prokaryotes, uvrAB complex). The following steps of GGR-NER and TCR-NER are similar.
